blankName (saracardoso/Metabolic_Models): genome-scale metabolic model of Homo sapiens
File SMC04_SMC04-T_Memory CD4 Tcells.xml.gz in the GitHub repository saracardoso/Metabolic_Models.

The model has 11894 reactions, 7131 metabolites and 3052 genes. Metabolites by compartment: cytosol 2708, extracellular 1599, mitochondria 817, endoplasmic reticulum 783, peroxisome 422, lysosome 395, Golgi apparatus 286, nucleus 120, inner mitochondria 1.

Subsystems (reactions, genes):
- Transport reactions: 4034, 586
- Exchange/demand reactions: 1497, 0
- Drug metabolism: 572, 55
- Fatty acid oxidation: 455, 65
- Peptide metabolism: 242, 0
- Bile acid biosynthesis: 230, 97
- Formation and hydrolysis of cholesterol esters: 173, 4
- Leukotriene metabolism: 169, 205
- Carnitine shuttle (endoplasmic reticular): 131, 7
- Xenobiotics metabolism: 122, 98
- Sphingolipid metabolism: 120, 134
- Nucleotide metabolism: 118, 159
- Arachidonic acid metabolism: 118, 107
- Carnitine shuttle (mitochondrial): 112, 8
- Phenylalanine, tyrosine and tryptophan biosynthesis: 106, 109
- Purine metabolism: 104, 138
- Glycerophospholipid metabolism: 94, 109
- Inositol phosphate metabolism: 87, 108
- N-glycan metabolism: 84, 69
- Keratan sulfate degradation: 76, 13
- Omega-3 fatty acid metabolism: 75, 53
- Glycerolipid metabolism: 74, 66
- Pyrimidine metabolism: 73, 75
- Steroid metabolism: 73, 92
- Fatty acid activation (cytosolic): 67, 17
- Arginine and proline metabolism: 65, 53
- Glycine, serine and threonine metabolism: 63, 50
- Retinol metabolism: 63, 99
- Fatty acid biosynthesis: 62, 22
- Acyl-CoA hydrolysis: 62, 8
- Estrogen metabolism: 62, 71
- Folate metabolism: 62, 18
- Prostaglandin biosynthesis: 61, 39
- Beta oxidation of even-chain fatty acids (mitochondrial): 59, 13
- Keratan sulfate biosynthesis: 59, 22
- Cholesterol metabolism: 57, 31
- Carnitine shuttle (cytosolic): 56, 3
- Fatty acid activation (endoplasmic reticular): 55, 11
- Tyrosine metabolism: 53, 40
- Miscellaneous: 53, 68
- Valine, leucine, and isoleucine metabolism: 52, 48
- Beta oxidation of even-chain fatty acids (peroxisomal): 50, 9
- Blood group biosynthesis: 49, 16
- Tricarboxylic acid cycle and glyoxylate/dicarboxylate metabolism: 47, 53
- Chondroitin / heparan sulfate biosynthesis: 45, 44
- Vitamin E metabolism: 45, 55
- Chondroitin sulfate degradation: 44, 17
- Glycolysis / Gluconeogenesis: 40, 81
- Cysteine and methionine metabolism: 40, 39
- Glycosphingolipid biosynthesis-lacto and neolacto series: 40, 25
- Omega-6 fatty acid metabolism: 39, 38
- Starch and sucrose metabolism: 38, 31
- Beta oxidation of unsaturated fatty acids (n-9) (peroxisomal): 38, 9
- Beta oxidation of odd-chain fatty acids (mitochondrial): 38, 12
- Alanine, aspartate and glutamate metabolism: 37, 37
- Lysine metabolism: 37, 46
- Protein degradation: 35, 21
- Pyruvate metabolism: 33, 47
- Bile acid recycling: 33, 16
- Amino sugar and nucleotide sugar metabolism: 32, 31
- Fatty acid biosynthesis (unsaturated): 32, 15
- Glycosphingolipid biosynthesis-ganglio series: 32, 24
- Nicotinate and nicotinamide metabolism: 32, 48
- Fatty acid biosynthesis (even-chain): 30, 6
- Eicosanoid metabolism: 30, 32
- Heparan sulfate degradation: 30, 13
- Pentose phosphate pathway: 29, 29
- Fatty acid biosynthesis (odd-chain): 29, 1
- Linoleate metabolism: 29, 61
- Androgen metabolism: 29, 23
- Glycosylphosphatidylinositol (GPI)-anchor biosynthesis: 29, 25
- Vitamin D metabolism: 28, 10
- Cholesterol biosynthesis 1 (Bloch pathway): 27, 21
- Biopterin metabolism: 27, 12
- Pool reactions: 25, 19
- Protein assembly: 24, 13
- Beta oxidation of poly-unsaturated fatty acids (mitochondrial): 22, 11
- Galactose metabolism: 21, 29
- Propanoate metabolism: 21, 45
- Acylglycerides metabolism: 21, 39
- Beta oxidation of phytanic acid (peroxisomal): 21, 24
- Beta oxidation of unsaturated fatty acids (n-9) (mitochondrial): 21, 14
- Glycosphingolipid metabolism: 21, 78
- Isolated: 21, 474
- Aminoacyl-tRNA biosynthesis: 20, 20
- Fatty acid elongation (even-chain): 20, 15
- O-glycan metabolism: 19, 33
- Beta oxidation of di-unsaturated fatty acids (n-6) (peroxisomal): 19, 11
- Beta oxidation of di-unsaturated fatty acids (n-6) (mitochondrial): 19, 16
- Pantothenate and CoA biosynthesis: 19, 15
- Porphyrin metabolism: 18, 18
- Fructose and mannose metabolism: 17, 27
- Glutathione metabolism: 17, 33
- Beta oxidation of unsaturated fatty acids (n-7) (mitochondrial): 17, 14
- Cholesterol biosynthesis 3 (Kandustch-Russell pathway): 16, 9
- Pentose and glucuronate interconversions: 15, 13
- Histidine metabolism: 15, 45
- Tryptophan metabolism: 14, 19
- Biotin metabolism: 14, 4
- Beta-alanine metabolism: 13, 19
- Beta oxidation of branched-chain fatty acids (mitochondrial): 13, 10
- Serotonin and melatonin biosynthesis: 13, 29
- Metabolism of other amino acids: 12, 9
- Fatty acid elongation (odd-chain): 12, 15
- Fatty acid desaturation (even-chain): 12, 6
- Dietary fiber binding: 12, 0
- Glucocorticoid biosynthesis: 11, 8
- Ascorbate and aldarate metabolism: 11, 8
- Vitamin B6 metabolism: 11, 8
- Oxidative phosphorylation: 10, 100
- ROS detoxification: 10, 4
- Terpenoid backbone biosynthesis: 10, 8
- Glycosphingolipid biosynthesis-globo series: 10, 13
- Ubiquinone synthesis: 10, 3
- Artificial reactions: 9, 0
- Protein modification: 8, 205
- Sulfur metabolism: 8, 7
- C5-branched dibasic acid metabolism: 8, 3
- Carnitine shuttle (peroxisomal): 8, 7
- Beta oxidation of unsaturated fatty acids (n-7) (peroxisomal): 8, 9
- Ether lipid metabolism: 8, 40
- Phosphatidylinositol phosphate metabolism: 8, 9
- Butanoate metabolism: 7, 18
- Riboflavin metabolism: 6, 13
- Thiamine metabolism: 6, 3
- Vitamin A metabolism: 6, 7
- Phenylalanine metabolism: 6, 3
- Cholesterol biosynthesis 2: 4, 3
- Heme synthesis: 4, 2
- Vitamin B12 metabolism: 3, 2
- Heme degradation: 3, 3
- CoA synthesis: 3, 1
- Fatty acid desaturation (odd-chain): 2, 2
- Urea cycle: 2, 1
- Hippurate metabolism: 2, 0
- Lipoic acid metabolism: 1, 1
- Beta oxidation of odd-chain fatty acids (peroxisomal): 1, 0
- Vitamin C metabolism: 1, 0
- Vitamin B2 metabolism: 1, 1
- CoA catabolism: 1, 0

Biomass reaction Protein pool for biomass reaction: 0.0721 glycyl-tRNA(gly) + 0.0801 L-alanyl-tRNA(ala) + 0.0512 L-arginyl-tRNA(arg) + 0.0375 L-asparaginyl-tRNA(asn) + 0.0556 L-aspartyl-tRNA(asp) + 0.0183 L-cysteinyl-tRNA(cys) + 0.0428 L-glutaminyl-tRNA(gln) + 0.0783 L-glutamyl-tRNA(glu) + 0.0228 L-histidyl-tRNA(his) + 0.0442 L-isoleucyl-tRNA(ile) + 0.0911 L-leucyl-tRNA(leu) + 0.0719 L-lysyl-tRNA(lys) + 0.0222 L-methionyl-tRNA(met) + 0.0368 L-phenylalanyl-tRNA(phe) + 0.051 L-prolyl-tRNA(pro) + 0.0661 L-seryl-tRNA(ser) + 0.0535 L-threonyl-tRNA(thr) + 0.0098 L-tryptophanyl-tRNA(trp) + 0.0281 L-tyrosyl-tRNA(tyr) + 0.0667 L-valyl-tRNA(val) => 0.0801 tRNA(ala) + 0.0512 tRNA(arg) + 0.0375 tRNA(asn) + 0.0556 tRNA(asp) + 0.0183 tRNA(cys) + 0.0428 tRNA(gln) + 0.0783 tRNA(glu) + 0.0721 tRNA(gly) + 0.0228 tRNA(his) + 0.0442 tRNA(ile) + 0.0911 tRNA(leu) + 0.0719 tRNA(lys) + 0.0222 tRNA(met) + 0.0368 tRNA(phe) + 0.051 tRNA(pro) + 0.0661 tRNA(ser) + 0.0535 tRNA(thr) + 0.0098 tRNA(trp) + 0.0281 tRNA(tyr) + 0.0667 tRNA(val) + protein pool biomass

Biomass reaction Lipid pool for biomass reaction: 0.1155 cholesterol + 0.0115 cholesterol-ester pool + 0.0205 CL pool + 0.5029 PC-LD pool + 0.1905 PE-LD pool + 0.0692 PI pool + 0.019 PS-LD pool + 0.0613 SM pool + 0.0096 PG-CL pool => lipid pool biomass